AGORA2 Bacillus sp B jedd: Vitamin B12 metabolism
Organism: Bacillus sp B jedd
9 reactions and 2 genes.

reaction | equation | compartment | EC | gene rule | PMID
Cobinamide adenyltransferase | ATP + Cobinamide + H+ <=> Adenosyl cobinamide + triphosphate(5-) | cytosol | 2.5.1.17 | BN1002_RS03680 | -
Adenosyl cobinamide kinase | Adenosyl cobinamide + ATP => Adenosyl cobinamide phosphate + ADP + H+ | cytosol | 2.7.1.156 | - | -
Adenosyl cobinamide phosphate guanyltransferase | Adenosyl cobinamide phosphate + GTP + H+ => Adenosine-GDP-cobinamide + Diphosphate | cytosol | 2.7.1.156 | - | -
Adenosylcobalamin 5-phosphate synthase | Adenosine-GDP-cobinamide + N1-(alpha-D-ribosyl)-5,6-dimethylbenzimidazole => Adenosylcobalamin + GMP + H+ | cytosol | 3.1.3.73 | - | -
cob(I)alamin adenosyltransferase | ATP + Cob(I)alamin + H+ <=> Adenosylcobalamin + triphosphate(5-) | cytosol | 2.5.1.17 | BN1002_RS03680 | -
cob(I)yrinic acid a,c-diamide adenosyltransferase | ATP + Cob(I)yrinate a,c diamide + H+ => Adenosyl cobyrinate diamide + triphosphate(5-) | cytosol | 2.5.1.17 | BN1002_RS03680 | -
alpha-ribazole 5-phosphate phosphatase | N1-(5-Phospho-alpha-D-ribosyl)-5,6-dimethylbenzimidazole + H2O => phosphate + N1-(alpha-D-ribosyl)-5,6-dimethylbenzimidazole | cytosol | 3.1.3.- | - | -
S adenosyl L methionine uroporphyrinogen III C methyltransferase | S-Adenosyl-L-methionine + Uroporphyrinogen III <=> S-Adenosyl-L-homocysteine + H+ + Precorrin 1 | cytosol | - | BN1002_RS06030 | -
S adenosyl L methionine precorrin 1 C methyltransferase | S-Adenosyl-L-methionine + Precorrin 1 <=> S-Adenosyl-L-homocysteine + dihydrosirohydrochlorin | cytosol | - | BN1002_RS06030 | -